E. coli iJR904 (bioasp/meneco-pp): Exchange and demand reactions
Organism: an organism or community that the file does not name
78 reactions.

Boundary reactions, cytosol, leaves the system: 4-hydroxy-5-methyl-3(2H)-furanone.
Boundary reactions, extraorganism, both ways: (R)-Propane-1,2-diol; 1,4-alpha-D-glucan; 2',3'-Cyclic AMP; 2',3'-Cyclic CMP; 3,4-Dihydroxyphenylacetaldehyde; 3 AMP C10H12N5O7P; 3 CMP C9H12N3O8P; 3-hydroxycinnamic acid; 3-(3-hydroxy-phenyl)propionate; 3 UMP C9H11N2O9P; 5-Dehydro-D-gluconate; L-alanine-D-glutamate-meso-2,6-diaminoheptanedioate-D-alanine; L-alanine-D-glutamate-meso-2,6-diaminoheptanedioate; N-Acetyl-D-galactosamine 1-phosphate; N-Acetyl-D-glucosamine 1-phosphate; N-Acetylmuramate; O-Acetyl-L-serine; Agmatine; ala-B; all-D; Aerobactin minus Fe3; arbtn-fe3; ascb-L; Core oligosaccharide lipid A; Coprogen; Cu+; Hydrogen cyanide; cys-D; DAMP C10H12N5O6P; Decanoate (n-C10:0); DCMP C9H12N3O7P; DGMP C10H12N5O7P; DUMP C9H11N2O8P; Phosphoethanolamine KDO(2)-lipid (A); Enterochelin; Fe(III)dicitrate; Ferric 2,3-dihydroxybenzoylserine; fe3hox-un; fecrm-un; Generic ferrioxamine-Fe-III; feoxam-un; Fructoselysine; Sn-Glycero-3-phosphocholine; Sn-Glycero-3-phosphoethanolamine; Glycerophosphoglycerol; Sn-Glycero-3-phospho-1-inositol; galctn-L; D-Glucosamine 6-phosphate; GDP C10H12N5O11P2; glc-D; D-Glucuronate 1-phosphate; D-Glyceraldehyde; GMP C10H12N5O8P; Hepta-acylated core oligosaccharide lipid A (E. coli); Hexadecenoate (n-C16:1); Hexanoate (n-C6:0); IMP C10H11N4O8P; KDO(2)-lipid IV(A); Maltopentaose; Maltotetraose; 2(alpha-D-Mannosyl)-D-glycerate; S-Methyl-L-methionine; Superoxide anion; Octanoate (n-C8:0); Phenylacetaldehyde; L-Prolinylglycine; Psicoselysine; Sulfur dioxide; Thiocyanate; Tetradecenoate (n-C14:1); Tungstate; UDP-N-acetyl-D-glucosamine; UDP-N-acetyl-D-galactosamine; UDPgalactose; UMP C9H11N2O9P; Xanthosine 5'-phosphate; xylu-L.